One subsystem of Lactobacillus fermentum strain SHI-2 (Tjmoutinho/Lactobacillus), a genome-scale metabolic model of Limosilactobacillus fermentum: 9 reactions and 8 genes.
The model file names no subsystems; reactions are grouped by the subsystem or pathway that their identifiers have in BiGG, VMH, KEGG or MetaCyc, so a group may be only a fragment of its pathway.

reaction | equation | compartment | EC | gene rule | PMID
sn-Glycero-3-phosphocholine glycerophosphohydrolase | H2O + Glycerophosphocholine -> H+ + Glycerol-3-phosphate + Choline | cytosol | 3.1.4.2, 3.1.4.46 | 1613_._156_._peg_._270 or 1613_._156_._peg_._834 | -
sn-Glycerol-3-phosphate:NADP+ 2-oxidoreductase | NADP + Glycerol-3-phosphate <-> NADPH + H+ + Glycerone-phosphate | cytosol | 1.1.1.94 | 1613_._156_._peg_._1545 or 1613_._156_._peg_._1545 | -
sn-Glycerol-3-phosphate:NAD+ 2-oxidoreductase | NAD + Glycerol-3-phosphate <-> NADH + H+ + Glycerone-phosphate | cytosol | 1.1.1.8, 1.1.1.94 | 1613_._156_._peg_._1545 or 1613_._156_._peg_._1545 | -
Acyl-CoA:glycerone-phosphate O-acyltransferase | Glycerone-phosphate + Acyl-CoA <-> CoA + Acylglycerone phosphate | cytosol | 2.3.1.42 | 1613_._156_._peg_._601 or 1613_._156_._peg_._819 | -
sn-Glycero-3-phosphoethanolamine glycerophosphohydrolase | H2O + Glycerophosphoethanolamine <-> H+ + Glycerol-3-phosphate + Aminoethanol | cytosol | 3.1.4.2, 3.1.4.46 | 1613_._156_._peg_._270 or 1613_._156_._peg_._834 | -
CTP:sn-glycerol-3-phosphate cytidylyltransferase | CTP + Glycerol-3-phosphate -> PPi + CDPglycerol | cytosol | 2.7.7.39 | - | -
ethanolamine ammonia-lyase (acetaldehyde-forming) | Aminoethanol <-> NH3 + Acetaldehyde | cytosol | 4.3.1.7 | 1613_._156_._peg_._896 | -
ATP:choline phosphotransferase | ATP + Choline <-> ADP + H+ + Phosphocholine | cytosol | 2.7.1.32 | 1613_._156_._peg_._691 | -
CTP:ethanolamine-phosphate cytidylyltransferase | CTP + Phosphoethanolamine <-> PPi + CDPethanolamine | cytosol | 2.7.7.14 | 1613_._156_._peg_._963 | -

Genes: 1613_._156_._peg_._896, 1613_._156_._peg_._1545, 1613_._156_._peg_._270, 1613_._156_._peg_._834, 1613_._156_._peg_._963, 1613_._156_._peg_._691, 1613_._156_._peg_._601, 1613_._156_._peg_._819

Subsystem: Glycerophospholipid metabolism